One subsystem of mmc11 (pvilaca/metabolicmodels), a genome-scale metabolic model of an organism or community that the file does not name: 3 reactions and 2 genes.

reaction | equation | compartment | EC | gene rule | PMID
wxcM1 | dTDP-4-dehydro-6-deoxy-D-glucose => dTDP-6-deoxy-D-xylohexu-3-ulose | cytoplasm | 2.3.1.- | xcc-b100_3740 | -
wxcK | L-Glutamate + dTDP-6-deoxy-D-xylohexu-3-ulose => 2-Oxoglutarate + dTDP_Fucosamine | cytoplasm | - | xcc-b100_3738 | -
wxcM2 | dTDP_Fucosamine + Acetyl-CoA => dTDP-4-N-acetyl-fucosamine + CoA + H | cytoplasm | - | xcc-b100_3740 | -

Subsystem: Nucleotide sugar biosynthesis